# Sulfur cycle - Alloyangia pacifica
KEGG pathway ypac01320
Organism: Alloyangia pacifica (Prokaryotes > Bacteria > Alphaproteobacteria > Alloyangia)
The steps and any description are KEGG's general ones. This genome's genes are matched to them by orthology.
Only part of this genome's gene assignments is listed here.
Class: Pathway map

## Assimilatory sulfate reduction, sulfate => H2S (module M00176, partly present)
Step 1: Sulfate => Adenylyl sulfate. ATP + Sulfate <=> Diphosphate + Adenylyl sulfate (R00529, EC 2.7.7.4). Catalysed by bifunctional enzyme CysN/CysC: CEW88_23520; sulfate adenylyltransferase subunit 2: CEW88_23515.
Step 2: Adenylyl sulfate => 3'-Phosphoadenylyl sulfate. ATP + Adenylyl sulfate <=> ADP + 3'-Phosphoadenylyl sulfate (R00509, EC 2.7.1.25). Catalysed by bifunctional enzyme CysN/CysC: CEW88_23520.
Step 3: 3'-Phosphoadenylyl sulfate => Sulfite. Thioredoxin + 3'-Phosphoadenylyl sulfate <=> Thioredoxin disulfide + Sulfite + Adenosine 3',5'-bisphosphate (R02021, EC 1.8.4.8). Catalysed by phosphoadenosine phosphosulfate reductase: CEW88_09255.
Step 4: Sulfite => Hydrogen sulfide. Hydrogen sulfide + 3 NADP+ + 3 H2O <=> Sulfite + 3 NADPH + 3 H+ (R00858, EC 1.8.1.2). Catalysed by sulfite reductase (NADPH) hemoprotein beta-component: CEW88_09250.

## Further reactions
* Thiosulfate => Sulfate. Thiosulfate + 5 H2O + 8 Ferricytochrome c <=> 2 Sulfate + 8 Ferrocytochrome c + 10 H+ (R10151). Catalysed by L-cysteine S-thiosulfotransferase: soxA (CEW88_16495); L-cysteine S-thiosulfotransferase: soxX (CEW88_16510); S-sulfosulfanyl-L-cysteine sulfohydrolase: soxB (CEW88_16490); sulfane dehydrogenase subunit SoxC: soxC (CEW88_16485); sulfur-oxidizing protein SoxZ: soxZ (CEW88_16500); S-disulfanyl-L-cysteine oxidoreductase SoxD: CEW88_16480.
* Hydrogen sulfide => L-Cysteine. O-Acetyl-L-serine + Hydrogen sulfide <=> L-Cysteine + Acetate (R00897, EC 2.5.1.47). Catalysed by cysteine synthase: CEW88_06920, CEW88_17415, cysK (CEW88_17665).

## Modules complete in this genome
* Cysteine biosynthesis, serine => cysteine (M00021)
* Sulfur oxidation, SOX system, thiosulfate => sulfate (M00595)
